One subsystem of Generic genome-scale metabolic model of Homo sapiens (QuantitativeBiology/ai-hackathon-humangem), a genome-scale metabolic model of Homo sapiens: 572 reactions and 54 genes (part 2 of 4).

142. efflux of simvastatin dihydroxy acid form into bile
   ATP [cytosol] + H2O [cytosol] + simvastatin dihydroxy acid form [cytosol] -> ADP [cytosol] + H+ [cytosol] + Pi [cytosol] + simvastatin dihydroxy acid form [extracellular]
   Genes: ABCB1
   Evidence: PMID 19482594, 16321621, 15497697
   Note: ISBN:9780071769396

143. efflux of simvastatin dihydroxy acid form into hepatic vein
   simvastatin dihydroxy acid form [cytosol] <-> simvastatin dihydroxy acid form [extracellular]
   Evidence: PMID 1971563

144. conversion of open acid form to lactone form of simvastatin
   ATP + simvastatin dihydroxy acid form -> AMP + PPi + simvastatin lactone form  (cytosol)
   Evidence: PMID 11950779

145. SMVitr
   simvastatin lactone form [cytosol] <-> simvastatin lactone form [endoplasmic reticulum]

146. formation of 3,5-dihydrodoil simvastatin, EC 1.14.13.-, 1.14.14.1
   H+ + NADPH + O2 + simvastatin lactone form -> NADP+ + 3',5'-dihydrodiol-simvastatin-lactone form  (endoplasmic reticulum)
   Genes: CYP2D6 or CYP3A5 or CYP2C8 or CYP3A4
   Evidence: PMID 9321523

147. 35DSMVitr
   3',5'-dihydrodiol-simvastatin-lactone form [endoplasmic reticulum] <-> 3',5'-dihydrodiol-simvastatin-lactone form [cytosol]

148. efflux of 3,5-dihydrodiol-simvastatin-lactone form into bile
   ATP [cytosol] + H2O [cytosol] + 3',5'-dihydrodiol-simvastatin-lactone form [cytosol] -> ADP [cytosol] + H+ [cytosol] + Pi [cytosol] + 3',5'-dihydrodiol-simvastatin-lactone form [extracellular]
   Evidence: PMID 19482594, 16321621, 15497697
   Note: ISBN:9780071769396

149. oxidation of simvastatin to 6-beta-hydroxy simvastatin, EC 1.14.13.-, 1.14.14.1
   H+ + NADPH + O2 + simvastatin lactone form -> H2O + NADP+ + 6'-beta-hydroxy simvastatin lactone  (endoplasmic reticulum)
   Genes: CYP2D6 or CYP3A5 or CYP2C8 or CYP3A4
   Evidence: PMID 9321523, 9804052, 1976071, 1971563, 15998357, 9217719, 16388406

150. cytochrome P450, EC 1.14.13.-, 1.14.14.1
   6'-beta-hydroxy simvastatin lactone -> 3'-hydroxy-simvastatin-lactone form  (endoplasmic reticulum)
   Genes: CYP2D6 or CYP3A5 or CYP2C8 or CYP3A4
   Evidence: PMID 9321523, 9804052, 1976071, 1971563, 15998357, 9217719, 16388406

151. 3HSMVitr
   3'-hydroxy-simvastatin-lactone form [endoplasmic reticulum] <-> 3'-hydroxy-simvastatin-lactone form [cytosol]

152. conversion of 3-hydroxy simvastatin lactone to acid form, EC 3.1.1.2
   H2O + 3'-hydroxy-simvastatin-lactone form -> H+ + 3'-hydroxy-simvastatin-acid form  (cytosol)
   Genes: PON3
   Evidence: PMID 1976071, 9321523

153. efflux of 3-hydroxy-simvastatin-acid form into bile
   ATP [cytosol] + H2O [cytosol] + 3'-hydroxy-simvastatin-acid form [cytosol] -> ADP [cytosol] + H+ [cytosol] + Pi [cytosol] + 3'-hydroxy-simvastatin-acid form [extracellular]
   Evidence: PMID 19482594, 16321621, 15497697
   Note: ISBN:9780071769396

154. 6HSMVitr
   6'-beta-hydroxy simvastatin lactone [endoplasmic reticulum] <-> 6'-beta-hydroxy simvastatin lactone [cytosol]

155. conversion of 6-beta-hydroxy simvastatin lactone to acid form, EC 3.1.1.2
   H2O + 6'-beta-hydroxy simvastatin lactone -> H+ + 6'-beta-hydroxy simvastatin acid  (cytosol)
   Genes: PON3
   Evidence: PMID 1976071, 9321523

156. efflux of 6-beta-hydroxy simvastatin acid into bile
   ATP [cytosol] + H2O [cytosol] + 6'-beta-hydroxy simvastatin acid [cytosol] -> ADP [cytosol] + H+ [cytosol] + Pi [cytosol] + 6'-beta-hydroxy simvastatin acid [extracellular]
   Evidence: PMID 19482594, 16321621, 15497697
   Note: ISBN:9780071769396

157. oxidation of simvastatin to 6-exomethylene lactone form, EC 1.14.13.-, 1.14.14.1
   H+ + NADPH + O2 + simvastatin lactone form -> 2 H2O + NADP+ + 6'-exomethylene-simvastatin-lactone form  (endoplasmic reticulum)
   Genes: CYP2D6 or CYP3A5 or CYP2C8 or CYP3A4
   Evidence: PMID 9321523, 9804052, 1976071, 1971563, 15998357, 9217719, 16388406

158. cytochrome P450, EC 1.14.13.-, 1.14.14.1
   NADPH + 2 O2 + 6'-exomethylene-simvastatin-lactone form -> H2O2 + NADP+ + 6'-beta-carboxy-simvastatin-lactone form  (endoplasmic reticulum)
   Genes: CYP2D6 or CYP3A5 or CYP2C8 or CYP3A4
   Evidence: PMID 9321523, 9804052, 1976071, 1971563, 15998357, 9217719, 16388406

159. 6CSMVitr
   6'-beta-carboxy-simvastatin-lactone form [cytosol] <-> 6'-beta-carboxy-simvastatin-lactone form [endoplasmic reticulum]

160. oxidation of 6-exomethylene simvastatin to 6-beta-hydroxy methyl simvastatin, EC 1.14.13.-, 1.14.14.1
   H+ + H2O + NADPH + O2 + 6'-exomethylene-simvastatin-lactone form -> H2O2 + NADP+ + 6'-beta-hydroxy-methyl-simvastatin-lactone form  (endoplasmic reticulum)
   Genes: CYP2D6 or CYP3A5 or CYP2C8 or CYP3A4
   Evidence: PMID 9321523, 9804052, 1976071, 1971563, 15998357, 9217719, 16388406

161. 6HMSMVitr
   6'-beta-hydroxy-methyl-simvastatin-lactone form [cytosol] <-> 6'-beta-hydroxy-methyl-simvastatin-lactone form [endoplasmic reticulum]

162. SMVACIDitr
   simvastatin dihydroxy acid form [cytosol] <-> simvastatin dihydroxy acid form [endoplasmic reticulum]

163. glucuronidation of the open acid form of simvastatin, EC 2.4.1.17
   UDP-glucuronate + simvastatin dihydroxy acid form -> UDP + simvastatin-acyl-glucuronide  (endoplasmic reticulum)
   Genes: UGT1A1 or UGT1A3
   Evidence: PMID 11950779

164. beta-glucuronidase, EC 3.2.1.31
   H2O + simvastatin-acyl-glucuronide -> glucuronate + H+ + simvastatin dihydroxy acid form  (endoplasmic reticulum)
   Evidence: PMID 11950779

165. spontaneous conversion of glucuronide to lactone form of simvastatin
   simvastatin-acyl-glucuronide -> glucuronate + simvastatin lactone form  (endoplasmic reticulum)
   Evidence: PMID 11950779

166. efflux of rosuvastatin by BCRP from the enterocytes into lumen, EC 7.6.2.2
   ATP [cytosol] + H2O [cytosol] + rosuvastatin [cytosol] -> ADP [cytosol] + H+ [cytosol] + Pi [cytosol] + rosuvastatin [extracellular]
   Genes: ABCG2
   Note: https://link.springer.com/chapter/10.1007/978-1-4419-0840-7_2

167. exit of rosuvastatin into hepatic vein
   rosuvastatin [cytosol] <-> rosuvastatin [extracellular]
   Evidence: PMID 11256847, 14693307

168. RSVitr
   rosuvastatin [cytosol] <-> rosuvastatin [endoplasmic reticulum]

169. demethylation of rosuvastatin in hepatocytes, EC 1.14.13.-
   H+ + NADPH + O2 + rosuvastatin -> formaldehyde + H2O + NADP+ + N-desmethyl-rosuvastatin  (endoplasmic reticulum)
   Genes: CYP2C9 or CYP2C19
   Evidence: PMID 14693307, 11256847, 22108655

170. NDERSVitr
   N-desmethyl-rosuvastatin [cytosol] <-> N-desmethyl-rosuvastatin [endoplasmic reticulum]

171. glucuronidation of rosuvastatin in hepatocytes
   UDP-glucuronate + rosuvastatin -> UDP + rosuvastatin-glucuronide  (endoplasmic reticulum)
   Genes: UGT1A1 or UGT1A3 or UGT2B7
   Evidence: PMID 14693307, 11256847, 22108655, 26412035

172. spontaneous conversion to rosuvastatin-5S-lactone in hepatocytes
   rosuvastatin-glucuronide -> glucuronate + rosuvastatin-5S-lactone  (endoplasmic reticulum)
   Evidence: PMID 14693307, 11256847, 22108655, 11950779, 15801541

173. RSVLACitr
   rosuvastatin-5S-lactone [cytosol] <-> rosuvastatin-5S-lactone [endoplasmic reticulum]

174. beta-glucuronidase of rosuvastatin-glucuronide in hepatocytes
   H2O + rosuvastatin-glucuronide -> glucuronate + H+ + rosuvastatin  (endoplasmic reticulum)
   Evidence: PMID 14693307, 11256847, 22108655, 11950779, 15801541

175. isomerization of pravastatin to 3-alpha-iso-pravastatin in hepatocytes
   pravastatin -> 3-alpha-iso-pravastatin  (cytosol)
   Evidence: PMID 9929499, 1680649, 11192473, 9804052

176. efflux of 3-alpha-iso-pravastatin into bile
   ATP [cytosol] + H2O [cytosol] + 3-alpha-iso-pravastatin [cytosol] -> ADP [cytosol] + H+ [cytosol] + Pi [cytosol] + 3-alpha-iso-pravastatin [extracellular]
   Genes: ABCC2 or ABCB11 or ABCG2
   Evidence: PMID 16714062, 17177112

177. 3-alpha-iso-pravastatin exit into portal blood
   3-alpha-iso-pravastatin [cytosol] <-> 3-alpha-iso-pravastatin [extracellular]
   Evidence: PMID 11192473

178. 3ISPVSitr
   3-alpha-iso-pravastatin [endoplasmic reticulum] <-> 3-alpha-iso-pravastatin [cytosol]

179. isomerization of pravastatin to 6-epi-pravastatin in hepatocytes
   pravastatin -> 6-epipravastatin  (cytosol)
   Evidence: PMID 9929499, 1680649, 11192473, 9804052

180. efflux of 6-epipravastatin into bile
   ATP [cytosol] + H2O [cytosol] + 6-epipravastatin [cytosol] -> ADP [cytosol] + H+ [cytosol] + Pi [cytosol] + 6-epipravastatin [extracellular]
   Genes: ABCC2 or ABCB11 or ABCG2
   Evidence: PMID 16714062, 17177112

181. 6-epi-pravastatin exit into portal blood
   6-epipravastatin [cytosol] <-> 6-epipravastatin [extracellular]
   Evidence: PMID 11192473

182. pravastatin efflux into lumen for excretion into feces
   ATP [cytosol] + H2O [cytosol] + pravastatin [cytosol] -> ADP [cytosol] + H+ [cytosol] + Pi [cytosol] + pravastatin [extracellular]
   Genes: ABCC2 or ABCG2
   Evidence: PMID 17177112
   Rhea 63909, 63908

183. uptake of pravastatin by enterocytes via proton coupled mechanism
   H+ [extracellular] + pravastatin [extracellular] <-> H+ [cytosol] + pravastatin [cytosol]
   Evidence: PMID 11192473, 1680649, 11192473

184. pravastatin exit into portal blood
   pravastatin [cytosol] <-> pravastatin [extracellular]
   Evidence: PMID 11192473

185. PVSitr
   pravastatin [cytosol] <-> pravastatin [endoplasmic reticulum]

186. conversion of pravastatin to 3-alpha-5-beta-dihydroxy pravastatin in entercoytes, EC 1.14.13.-
   2 H+ + 2 NADPH + 2 O2 + pravastatin -> 2 H2O + 2 NADP+ + 3'-alpha,5'beta-dihydroxy-pravastatin / 3'-alpha5'beta6'beta-trihydroxy pravastatin  (endoplasmic reticulum)
   Genes: CYP3A4
   Evidence: PMID 9929499, 1680649, 9804052, 11192473

187. 35DHPVSitr
   3'-alpha,5'beta-dihydroxy-pravastatin / 3'-alpha5'beta6'beta-trihydroxy pravastatin [endoplasmic reticulum] <-> 3'-alpha,5'beta-dihydroxy-pravastatin / 3'-alpha5'beta6'beta-trihydroxy pravastatin [cytosol]

188. 3-alpha-5-beta-dihydroxy pravastatin exit into portal blood
   3'-alpha,5'beta-dihydroxy-pravastatin / 3'-alpha5'beta6'beta-trihydroxy pravastatin [cytosol] <-> 3'-alpha,5'beta-dihydroxy-pravastatin / 3'-alpha5'beta6'beta-trihydroxy pravastatin [extracellular]
   Evidence: PMID 11192473

189. oxidation of pravastatin to 3-hydroxy pravastatin in hepatocytes, EC 1.14.13.-, 1.14.14.94
   H+ + NADPH + O2 + pravastatin -> H2O + NADP+ + 3'-S-hydroxy-pravastatin  (endoplasmic reticulum)
   Genes: CYP3A4 or CYP4F2 or CYP4F3
   Evidence: PMID 9929499, 1680649, 9804052, 11192473

190. 3HPVSitr
   3'-S-hydroxy-pravastatin [endoplasmic reticulum] <-> 3'-S-hydroxy-pravastatin [cytosol]

191. efflux of 3-S-hydroxy-pravastatin into bile
   ATP [cytosol] + H2O [cytosol] + 3'-S-hydroxy-pravastatin [cytosol] -> ADP [cytosol] + H+ [cytosol] + Pi [cytosol] + 3'-S-hydroxy-pravastatin [extracellular]
   Genes: ABCC2 or ABCB11 or ABCG2
   Evidence: PMID 16714062, 17177112

192. 3-hydroxy pravastatin exit into portal blood
   3'-S-hydroxy-pravastatin [cytosol] <-> 3'-S-hydroxy-pravastatin [extracellular]
   Evidence: PMID 11192473

193. 3HPVSCOAhc
   ATP + CoA + 3'-S-hydroxy-pravastatin -> AMP + PPi + 3'-S-hydroxy-pravastatin-CoA  (cytosol)

194. 3HPVSCOAitm
   3'-S-hydroxy-pravastatin-CoA [mitochondria] <-> 3'-S-hydroxy-pravastatin-CoA [cytosol]

195. 3HPVSCOAitx
   3'-S-hydroxy-pravastatin-CoA [cytosol] <-> 3'-S-hydroxy-pravastatin-CoA [peroxisome]

196. acyl-CoA oxidase, EC 1.3.3.6, 4.2.1.17, 1.1.1.35, 2.3.1.16
   2 CoA + 2 H2O + 2 NAD+ + O2 + 3'-S-hydroxy-pravastatin-CoA -> 2 acetyl-CoA + 2 H+ + 2 H2O2 + 2 NADH + 3'-S-hydroxy-pravastatin-tetranor-CoA  (peroxisome)
   Genes: ACAA1 or EHHADH or HSD17B4 or ACOX1
   Evidence: PMID 1680649

197. oxidation of pravastatin to desacyl pravastatin in hepatocytes, EC 1.14.13.-
   6 H+ + NADPH + 5 SAH + pravastatin -> 2 H2O + NADP+ + 5 SAM + desacyl dehydro-pravastatin  (endoplasmic reticulum)
   Genes: CYP3A4
   Evidence: PMID 9929499, 1680649, 9804052, 11192474

198. DSPVSitr
   desacyl dehydro-pravastatin [endoplasmic reticulum] <-> desacyl dehydro-pravastatin [cytosol]

199. efflux of desacyl dehydro-pravastatin into bile
   ATP [cytosol] + H2O [cytosol] + desacyl dehydro-pravastatin [cytosol] -> ADP [cytosol] + H+ [cytosol] + Pi [cytosol] + desacyl dehydro-pravastatin [extracellular]
   Genes: ABCC2 or ABCB11 or ABCG2
   Evidence: PMID 16714062, 17177112

200. exit of desacyl dehydro-pravastatin into hepatic vein
   desacyl dehydro-pravastatin [cytosol] <-> desacyl dehydro-pravastatin [extracellular]
   Evidence: PMID 1680649, 11192473, 9804052, 16714062, 18563955

201. glucuronidation of pravastatin in hepatocytes
   UDP-glucuronate + pravastatin -> H+ + UDP + pravastatin glucuronide  (endoplasmic reticulum)
   Evidence: PMID 1680649, 11950779

202. PVSGLUCitr
   pravastatin glucuronide [endoplasmic reticulum] <-> pravastatin glucuronide [cytosol]

203. efflux of pravastatin glucuronide into bile
   ATP [cytosol] + H2O [cytosol] + pravastatin glucuronide [cytosol] -> ADP [cytosol] + H+ [cytosol] + Pi [cytosol] + pravastatin glucuronide [extracellular]
   Genes: ABCC2 or ABCB11 or ABCG2
   Evidence: PMID 16714062, 17177112

204. exit of pravastatin glucuronide into hepatic vein
   pravastatin glucuronide [cytosol] <-> pravastatin glucuronide [extracellular]
   Evidence: PMID 1680649, 11192473, 9804052, 16714062, 18563955

205. formation of triol metabolite of pravastatin in hepatocytes, EC 1.14.13.-
   2 H+ + 2 NADPH + 2 O2 + pravastatin -> H2O2 + 2 NADP+ + triol metabolite of pravastatin  (endoplasmic reticulum)
   Genes: CYP3A4
   Evidence: PMID 9929499, 1680649, 9804052, 11192474

206. cytochrome P450, EC 1.14.13.-
   H+ + NADPH + O2 + triol metabolite of pravastatin -> 2 H2O + NADP+ + 3-keto-5,6,-dihydroxy-pravastatin  (endoplasmic reticulum)
   Genes: CYP3A4
   Evidence: PMID 9929499, 1680649, 9804052, 11192474

207. 56DHPVSitr
   3-keto-5,6,-dihydroxy-pravastatin [endoplasmic reticulum] <-> 3-keto-5,6,-dihydroxy-pravastatin [cytosol]

208. efflux of 3-keto-5,6,-dihydroxy-pravastatin into bile
   ATP [cytosol] + H2O [cytosol] + 3-keto-5,6,-dihydroxy-pravastatin [cytosol] -> ADP [cytosol] + H+ [cytosol] + Pi [cytosol] + 3-keto-5,6,-dihydroxy-pravastatin [extracellular]
   Genes: ABCC2 or ABCB11 or ABCG2
   Evidence: PMID 16714062, 17177112

209. exit of 3-keto-5,6,-dihydroxy-pravastatin into hepatic vein
   3-keto-5,6,-dihydroxy-pravastatin [cytosol] <-> 3-keto-5,6,-dihydroxy-pravastatin [extracellular]
   Evidence: PMID 1680649, 11192473, 9804052, 16714062, 18563955

210. TRIPVSitr
   triol metabolite of pravastatin [endoplasmic reticulum] <-> triol metabolite of pravastatin [cytosol]

211. efflux of triol metabolite of pravastatin into bile
   ATP [cytosol] + H2O [cytosol] + triol metabolite of pravastatin [cytosol] -> ADP [cytosol] + H+ [cytosol] + Pi [cytosol] + triol metabolite of pravastatin [extracellular]
   Genes: ABCC2 or ABCB11 or ABCG2
   Evidence: PMID 16714062, 17177112

212. exit of triol metabolite of pravastatin into hepatic vein
   triol metabolite of pravastatin [cytosol] <-> triol metabolite of pravastatin [extracellular]
   Evidence: PMID 1680649, 11192473, 9804052, 16714062, 18563955

213. efflux of pitavastatin by BCRP from the enterocytes into lumen, EC 7.6.2.2
   ATP [cytosol] + H2O [cytosol] + pitavastatin [cytosol] -> ADP [cytosol] + H+ [cytosol] + Pi [cytosol] + pitavastatin [extracellular]
   Genes: ABCG2
   Note: https://link.springer.com/chapter/10.1007/978-1-4419-0840-7_2

214. efflux of pitavastatin from enterocytes into portal blood
   pitavastatin [cytosol] <-> pitavastatin [extracellular]
   Evidence: PMID 17721009, 17657716, 17086094

215. PTVSTitr
   pitavastatin [cytosol] <-> pitavastatin [endoplasmic reticulum]

216. glucuronidation of pitavastatin in hepatocytes, EC 2.4.1.17
   UDP-glucuronate + pitavastatin -> UDP + pitavastatin-glucuronide  (endoplasmic reticulum)
   Genes: UGT1A6 or UGT2B7 or UGT1A1 or UGT1A3 or UGT1A4
   Evidence: PMID 12519692, 15801541, 11950779

217. pitavastatin acyl glucuronide lactonisation
   pitavastatin-glucuronide -> glucuronate + pitavastatin-lactone  (endoplasmic reticulum)
   Evidence: PMID 12519692, 15801541, 11950779

218. hydrolysis of latone to free acid form of pitavastatin in hepatocytes, EC 3.1.1.2
   H2O + pitavastatin-lactone -> H+ + pitavastatin  (endoplasmic reticulum)
   Genes: PON3
   Evidence: PMID 12519692, 15801541, 11950779

219. oxidation of pitavastatin to pitavastatin-M13 in hepatocytes, EC 1.14.13.-, 1.14.14.1
   H+ + NADPH + O2 + pitavastatin -> H2O + NADP+ + pitavastatin-M13  (endoplasmic reticulum)
   Genes: CYP2C9 or CYP2C8
   Evidence: PMID 12519692, 10077432

220. PTVSTM13itr
   pitavastatin-M13 [endoplasmic reticulum] <-> pitavastatin-M13 [cytosol]

221. PTVSTM13te
   pitavastatin-M13 [cytosol] <-> pitavastatin-M13 [extracellular]

222. oxidation of pitavastatin to pitavastatin-M3 in hepatocytes, EC 1.14.13.-
   H+ + NADPH + O2 + pitavastatin -> 2 H2O + NADP+ + pitavastatin-M3  (endoplasmic reticulum)
   Genes: CYP3A4
   Evidence: PMID 12519692, 10077432

223. PTVSTM3itr
   pitavastatin-M3 [cytosol] <-> pitavastatin-M3 [endoplasmic reticulum]

224. PTVSTLACitr
   pitavastatin-lactone [endoplasmic reticulum] <-> pitavastatin-lactone [cytosol]

225. exit of pravastatin-lactone into hepatic vein
   pitavastatin-lactone [cytosol] <-> pitavastatin-lactone [extracellular]
   Evidence: PMID 12519692, 22356292

226. efflux of fluvastatin into bile for excretion into faeces
   ATP [cytosol] + H2O [cytosol] + fluvastatin [cytosol] -> ADP [cytosol] + H+ [cytosol] + Pi [cytosol] + fluvastatin [extracellular]
   Evidence: PMID 16046661, 16026004, 11368292
   Note: ISBN:9780071769396

227. efflux of fluvastatin from enterocytes into portal blood
   fluvastatin [cytosol] <-> fluvastatin [extracellular]
   Evidence: PMID 11368292

228. threo isomer formation of fluvastatin
   fluvastatin -> threo-isomer of fluvastain  (cytosol)
   Evidence: PMID 8104114

229. exit of threo-isomer of fluvastain into hepatic vein for excretion in urine
   threo-isomer of fluvastain [cytosol] <-> threo-isomer of fluvastain [extracellular]
   Evidence: PMID 8104114, 11368292

230. FVSitx
   fluvastatin [cytosol] <-> fluvastatin [peroxisome]

231. formation of deoxy-fluvastatin-dinor, EC 1.3.3.6, 4.2.1.17, 1.1.1.35, 2.3.1.16
   CoA + H2O + NAD+ + fluvastatin -> acetyl-CoA + H+ + H2O2 + NADH + deoxy-fluvastatin-dinor  (peroxisome)
   Genes: ACAA1 or EHHADH or HSD17B4 or ACOX1
   Evidence: PMID 9804052, 8104114

232. DEOXFVSitx
   deoxy-fluvastatin-dinor [cytosol] <-> deoxy-fluvastatin-dinor [peroxisome]

233. FVSCOAhc
   ATP + CoA + fluvastatin -> AMP + PPi + fluvastatin-CoA form  (cytosol)

234. FVSCOAitx
   fluvastatin-CoA form [cytosol] <-> fluvastatin-CoA form [peroxisome]

235. acyl-CoA oxidase (fluvastatin-CoA form), EC 1.3.3.6, 4.2.1.17, 1.1.1.35, 2.3.1.16, 1.14.13.-
   4 CoA + 2 FAD + 2 H2O + 4 NAD+ + NADPH + fluvastatin-CoA form -> 4 acetyl-CoA + 2 FADH2 + 3 H+ + 4 NADH + NADP+ + des-isoproylpropionic-acid-fluvastatin-CoA  (peroxisome)
   Genes: ACAA1 or EHHADH or HSD17B4 or CYP2C9 or ACOX1
   Evidence: PMID 9804052, 8104114

236. PROFVSCOAitx
   des-isoproylpropionic-acid-fluvastatin-CoA [peroxisome] <-> des-isoproylpropionic-acid-fluvastatin-CoA [cytosol]

237. SAM to SAH conversion
   H2O + 2 SAM + des-isoproylpropionic-acid-fluvastatin-CoA -> CoA + 3 H+ + 2 SAH + des-isoproylpropionic-acid-fluvastatin  (cytosol)
   Evidence: PMID 9804052, 8104114

238. exit of des-isoproylpropionic-acid-fluvastatin into hepatic vein
   des-isoproylpropionic-acid-fluvastatin [cytosol] <-> des-isoproylpropionic-acid-fluvastatin [extracellular]
   Evidence: PMID 8104114, 11368292

239. FVSitr
   fluvastatin [cytosol] <-> fluvastatin [endoplasmic reticulum]

240. oxidation of fluvastatin to 5-hydroxy-fluvastatin in hepatocytes, EC 1.14.13.-, 1.14.14.1
   H+ + NADPH + O2 + fluvastatin -> H2O + NADP+ + 5-hydroxy-fluvastatin  (endoplasmic reticulum)
   Genes: CYP2D6 or CYP2C9 or CYP2C8 or CYP3A4
   Evidence: PMID 10064574, 11368292, 8104114, 9804052

241. glucuronidation of 5-hydroxy-fluvastatin
   UDP-glucuronate + 5-hydroxy-fluvastatin -> H+ + UDP + 5-hydroxy-fluvastatin-glucuronide  (endoplasmic reticulum)
   Evidence: PMID 8104114

242. 5OHFVSGLUitr
   5-hydroxy-fluvastatin-glucuronide [cytosol] <-> 5-hydroxy-fluvastatin-glucuronide [endoplasmic reticulum]

243. glucuronidation of 6-hydroxy-fluvastatin
   UDP-glucuronate + 5-hydroxy-fluvastatin -> H+ + UDP + 6-hydroxy-fluvastatin-glucuronide  (endoplasmic reticulum)
   Evidence: PMID 8104114

244. 6OHFVSGLUitr
   6-hydroxy-fluvastatin-glucuronide [cytosol] <-> 6-hydroxy-fluvastatin-glucuronide [endoplasmic reticulum]

245. 5OHFVSitr
   5-hydroxy-fluvastatin [endoplasmic reticulum] <-> 5-hydroxy-fluvastatin [cytosol]

246. efflux of 5-hydroxy-fluvastatin into bile for excretion into faeces
   ATP [cytosol] + H2O [cytosol] + 5-hydroxy-fluvastatin [cytosol] -> ADP [cytosol] + H+ [cytosol] + Pi [cytosol] + 5-hydroxy-fluvastatin [extracellular]
   Evidence: PMID 16046661, 16026004, 11368292
   Note: ISBN:9780071769396

247. oxidation of fluvastatin to 6-hydroxy-fluvastatin in hepatocytes, EC 1.14.13.-
   H+ + NADPH + O2 + fluvastatin -> H2O + NADP+ + 6-hydroxy-fluvastatin  (endoplasmic reticulum)
   Genes: CYP2C9
   Evidence: PMID 10064574, 11368292, 8104114, 9804052

248. 6OHFVSitr
   6-hydroxy-fluvastatin [cytosol] <-> 6-hydroxy-fluvastatin [endoplasmic reticulum]

249. oxidation of fluvastatin to N-desisopropyl-fluvastatin in hepatocytes, EC 1.14.13.-
   4 H+ + NADPH + O2 + 3 SAH + fluvastatin -> H2O2 + NADP+ + 3 SAM + N-desisopropyl-fluvastatin  (endoplasmic reticulum)
   Genes: CYP2C9
   Evidence: PMID 10064574, 11368292, 8104114, 9804052

250. DESFVSitr
   N-desisopropyl-fluvastatin [cytosol] <-> N-desisopropyl-fluvastatin [endoplasmic reticulum]

251. glucuronidation of fluvastatin
   UDP-glucuronate + fluvastatin -> UDP + fluvstatin-glucuronide  (endoplasmic reticulum)
   Evidence: PMID 15801541, 11950779, 8104114

252. fluvastatin acyl glucuronide lactonisation
   fluvstatin-glucuronide -> glucuronate + trans-lactone-fluvastatin  (endoplasmic reticulum)
   Evidence: PMID 15801541, 11950779, 8104114

253. hydrolysis of lactone to fluvastatin in hepatocytes
   H2O + trans-lactone-fluvastatin -> H+ + fluvastatin  (endoplasmic reticulum)
   Evidence: PMID 15801541, 11950779, 8104114

254. TLACFVSitr
   trans-lactone-fluvastatin [endoplasmic reticulum] <-> trans-lactone-fluvastatin [cytosol]

255. exit of trans-lactone-fluvastatin into hepatic vein for excretion in urine
   trans-lactone-fluvastatin [cytosol] <-> trans-lactone-fluvastatin [extracellular]
   Evidence: PMID 8104114, 11368292

256. efflux of cerivastatin by P-gp or BCRP from the enterocytes into lumen, EC 7.6.2.2
   ATP [cytosol] + H2O [cytosol] + cerivastatin [cytosol] -> ADP [cytosol] + H+ [cytosol] + Pi [cytosol] + cerivastatin [extracellular]
   Genes: ABCB1 or ABCG2
   Evidence: PMID 20103563

257. cerivastatin uptake by hepatocytes by active transport
   ATP [cytosol] + H2O [cytosol] + cerivastatin [extracellular] -> ADP [cytosol] + H+ [cytosol] + Pi [cytosol] + cerivastatin [cytosol]
   Evidence: PMID 10976657

258. cerivastatin uptake by enterocytes
   cerivastatin [extracellular] <-> cerivastatin [cytosol]
   Evidence: PMID 10976657

259. CRVSitr
   cerivastatin [cytosol] <-> cerivastatin [endoplasmic reticulum]

260. demethylation of cerivastatin to M1 in hepatocytes, EC 1.14.14.1, 1.14.13.-
   2 H+ + NADPH + O2 + SAH + cerivastatin -> H2O2 + NADP+ + SAM + cerivastatin-M1  (endoplasmic reticulum)
   Genes: CYP2C8 or CYP3A4
   Evidence: PMID 12433802, 9172950, 10976657, 20739906, 9804052, 11129127

261. hydroxylation of cerivastatin-M1 to M24 in hepatocytes, EC 1.14.14.1, 1.14.13.-
   H+ + NADPH + O2 + cerivastatin-M1 -> H2O + NADP+ + cerivastatin-M24  (endoplasmic reticulum)
   Genes: CYP2C8 or CYP3A4
   Evidence: PMID 10976657, 12433802, 9172950, 10976657, 20739906, 9804052, 11129127

262. CRVSM24itr
   cerivastatin-M24 [endoplasmic reticulum] <-> cerivastatin-M24 [cytosol]

263. efflux of cerivastatin-M24 into bile, EC 7.6.2.2
   ATP [cytosol] + H2O [cytosol] + cerivastatin-M24 [cytosol] -> ADP [cytosol] + H+ [cytosol] + Pi [cytosol] + cerivastatin-M24 [extracellular]
   Genes: ABCG2
   Note: https://link.springer.com/chapter/10.1007/978-1-4419-0840-7_2

264. exit of cerivastatin-M24 into hepatic vein
   cerivastatin-M24 [cytosol] <-> cerivastatin-M24 [extracellular]
   Evidence: PMID 10976657

265. glucuronidation of cerivastatin-M1, EC 2.4.1.17
   UDP-glucuronate + cerivastatin-M1 -> UDP + cerivastatin-M1-glucuronide  (endoplasmic reticulum)
   Genes: UGT1A1 or UGT1A3
   Evidence: PMID 9172950, 11950779, 15801541

266. beta-glucuronidase of cerivastatin-M1-glucuronide to M1 form, EC 3.2.1.31
   H2O + cerivastatin-M1-glucuronide -> glucuronate + H+ + cerivastatin-M1  (endoplasmic reticulum)
   Evidence: PMID 9172950, 11950779, 15801541

267. spontaneous lactonisation of cerivastatin-M1 acyl glucuronide
   cerivastatin-M1-glucuronide -> glucuronate + cerivastatin-M22  (endoplasmic reticulum)
   Evidence: PMID 9172950, 11950779, 15801541

268. CRVSM22itr
   cerivastatin-M22 [endoplasmic reticulum] <-> cerivastatin-M22 [cytosol]

269. hydrolysis of cerivastatin-M22 (lactone) to M1
   H2O + cerivastatin-M22 -> H+ + cerivastatin-M1  (cytosol)
   Evidence: PMID 9172950, 11950779, 15801541

270. exit of cerivastatin-M1 into hepatic vein
   cerivastatin-M1 [cytosol] <-> cerivastatin-M1 [extracellular]
   Evidence: PMID 10976657

271. efflux of cerivastatin-M1 into bile, EC 7.6.2.2
   ATP [cytosol] + H2O [cytosol] + cerivastatin-M1 [cytosol] -> ADP [cytosol] + H+ [cytosol] + Pi [cytosol] + cerivastatin-M1 [extracellular]
   Genes: ABCG2
   Note: https://link.springer.com/chapter/10.1007/978-1-4419-0840-7_2

272. hydroxylation of cerivastatin to M23 in hepatocytes, EC 1.14.14.1
   H+ + NADPH + O2 + cerivastatin -> H2O + NADP+ + cerivastatin-M23  (endoplasmic reticulum)
   Genes: CYP2C8
   Evidence: PMID 12433802, 9172950, 10976657, 20739906, 9804052, 11129127

273. demethylation of cerivastatin-M23 to M24 in hepatocytes, EC 1.14.14.1, 1.14.13.-
   2 H+ + NADPH + O2 + SAH + cerivastatin-M23 -> H2O2 + NADP+ + SAM + cerivastatin-M24  (endoplasmic reticulum)
   Genes: CYP2C8 or CYP3A4
   Evidence: PMID 10976657, 12433802, 9172950, 10976657, 20739906, 9804052, 11129127

274. glucuronidation of cerivastatin-M23, EC 2.4.1.17
   UDP-glucuronate + cerivastatin-M23 -> UDP + cerivastatin-M23-glucuronide  (endoplasmic reticulum)
   Genes: UGT1A1 or UGT1A3
   Evidence: PMID 9172950, 11950779, 15801541

275. beta-glucuronidase of cerivastatin-M23-glucuronide to M23 form, EC 3.2.1.31
   H2O + cerivastatin-M23-glucuronide -> glucuronate + H+ + cerivastatin-M23  (endoplasmic reticulum)
   Evidence: PMID 9172950, 11950779, 15801541

276. spontaneous lactonisation of cerivastatin-M23 acyl glucuronide
   cerivastatin-M23-glucuronide -> glucuronate + cerivastatin-M31  (endoplasmic reticulum)
   Evidence: PMID 9172950, 11950779, 15801541

277. CRVSM31itr
   cerivastatin-M31 [cytosol] <-> cerivastatin-M31 [endoplasmic reticulum]

278. conversion of lactone to acid form of atorvastatin in hepatocytes, EC 3.1.1.2
   H2O + atorvastatin-lactone -> H+ + atorvastatin-acid  (cytosol)
   Genes: PON3
   Evidence: PMID 11038166, 14531725, 11950779

279. uptake of atorvastatin by enterocytes by MCT1
   H+ [extracellular] + atorvastatin-acid [extracellular] <-> H+ [cytosol] + atorvastatin-acid [cytosol]
   Genes: SLC16A1
   Evidence: PMID 10751037, 14695265, 9639576

280. passive diffusion of atorvastatin into enterocytes
   atorvastatin-acid [extracellular] <-> atorvastatin-acid [cytosol]
   Evidence: PMID 21710988, 14531725

281. efflux of atorvastatin acid by P-gp from the enterocytes into lumen, EC 7.6.2.2
   ATP [cytosol] + H2O [cytosol] + atorvastatin-acid [cytosol] -> ADP [cytosol] + H+ [cytosol] + Pi [cytosol] + atorvastatin-acid [extracellular]
   Genes: ABCB1
   Evidence: PMID 10751037, 15616150

282. lactonization of atorvastatin in hepatocytes
   ATP + atorvastatin-acid -> AMP + PPi + atorvastatin-lactone  (cytosol)
   Evidence: PMID 11038166, 14531725, 11950779

283. passive diffusion of atorvastatin lactone into hepatocytes
   atorvastatin-lactone [extracellular] <-> atorvastatin-lactone [cytosol]
   Evidence: PMID 21710988, 14531725

284. efflux of atorvastatin lactone by P-gp from the enterocytes into lumen, EC 7.6.2.2
   ATP [cytosol] + H2O [cytosol] + atorvastatin-lactone [cytosol] -> ADP [cytosol] + H+ [cytosol] + Pi [cytosol] + atorvastatin-lactone [extracellular]
   Genes: ABCB1
   Evidence: PMID 15616150

285. ATVLACitr
   atorvastatin-lactone [cytosol] <-> atorvastatin-lactone [endoplasmic reticulum]

286. cytochrome P450 (atorvastatin-lactone), EC 1.14.13.-, 1.14.14.1
   H+ + NADPH + O2 + atorvastatin-lactone -> H2O + NADP+ + 2-hydroxy-atorvastatin-lactone / ortho-hydroxy-atorvastatin lactone  (endoplasmic reticulum)
   Genes: CYP3A5 or CYP3A4
   Evidence: PMID 14531725, 9804052, 12036392, 15998357, 16388406, 18720283

287. glucuronidation of 2-hydroxy-atorvastatin-lactone in hepatocytes, EC 2.4.1.17
   UDP-glucuronate + 2-hydroxy-atorvastatin-lactone / ortho-hydroxy-atorvastatin lactone -> H+ + UDP + 2-hydroxy-atorvastatin-lactone-glucuronide  (endoplasmic reticulum)
   Genes: UGT1A3 or UGT1A4
   Evidence: PMID 17470524, 16258024

288. 2HATVLACGLUCitr
   2-hydroxy-atorvastatin-lactone-glucuronide [endoplasmic reticulum] <-> 2-hydroxy-atorvastatin-lactone-glucuronide [cytosol]

289. efflux of 2-hydroxy-atorvastatin-lactone-glucuronide into bile
   ATP [cytosol] + H2O [cytosol] + 2-hydroxy-atorvastatin-lactone-glucuronide [cytosol] -> ADP [cytosol] + H+ [cytosol] + Pi [cytosol] + 2-hydroxy-atorvastatin-lactone-glucuronide [extracellular]
   Genes: ABCC2 or ABCB1
   Evidence: PMID 17470524, 16258024

Subsystem: Drug metabolism